blankName (saracardoso/Metabolic_Models): Drug metabolism (part 3 of 4)
Organism: Homo sapiens
572 reactions and 55 genes.

283. LSTN1GLUCitr
   Losartan-N1-glucuronide [cytosol] -> Losartan-N1-glucuronide [endoplasmic reticulum] Closed in the default model.

284. LSTNM1itr
   Losartan-M1 [cytosol] -> Losartan-M1 [endoplasmic reticulum] Closed in the default model.

285. LSTNM2itr
   Losartan-M2 [cytosol] -> Losartan-M2 [endoplasmic reticulum] Closed in the default model.

286. LSTNM4itr
   Losartan-M4 (glucuronide derivative) [cytosol] -> Losartan-M4 (glucuronide derivative) [endoplasmic reticulum] Closed in the default model.

287. LSTNM5itr
   Losartan-M5 [cytosol] -> Losartan-M5 [endoplasmic reticulum] Closed in the default model.

288. NDERSVitr
   N-desmethyl-rosuvastatin [cytosol] -> N-desmethyl-rosuvastatin [endoplasmic reticulum] Closed in the default model.

289. PTVSTM3itr
   pitavastatin-M3 [cytosol] -> pitavastatin-M3 [endoplasmic reticulum] Closed in the default model.

290. RSVLACitr
   rosuvastatin-5S-lactone [cytosol] -> rosuvastatin-5S-lactone [endoplasmic reticulum] Closed in the default model.

291. TMDM3itr
   Torasemide-M3 [cytosol] -> Torasemide-M3 [endoplasmic reticulum] Closed in the default model.

292. TMDM5itr
   Torasemide-M5 [cytosol] -> Torasemide-M5 [endoplasmic reticulum] Closed in the default model.

293. TSACMGLUCitr
   thiomethyl-sulphoxide-acetaminophen-glucuronide [cytosol] -> thiomethyl-sulphoxide-acetaminophen-glucuronide [endoplasmic reticulum] Closed in the default model.

294. H2O2itr
   H2O2 [endoplasmic reticulum] -> H2O2 [cytosol]
   MetaNetX MNXR98640 Closed in the default model.

295. UDPRIBc
   H2O + NAD+ + UDP-glucuronate -> CO2 + NADH + udp-ribose  (cytosol) Closed in the default model.

296. PAPSitr
   PAPS [endoplasmic reticulum] -> PAPS [cytosol] Closed in the default model.

297. sulphation of acetaminophen in hepatocytes, EC 2.8.2.1
   PAPS + acetaminophen/paracetamol -> H+ + PAP + sulphate-conjugate-acetaminophen  (cytosol)
   Genes: SULT1A1
   Evidence: PMID 2088871, 11535246, 9194521, 11215692 Closed in the default model.

298. efflux of acetaminophen-sulphate into hepatic vein
   ATP [cytosol] + H2O [cytosol] + sulphate-conjugate-acetaminophen [cytosol] -> ADP [cytosol] + H+ [cytosol] + Pi [cytosol] + sulphate-conjugate-acetaminophen [extracellular]
   Genes: ABCC3 or ABCC4
   Evidence: PMID 17640958 Closed in the default model.

299. conjugation of cyclosporine with sulphate for excretion in hepatocytes
   PAPS + cyclosporine -> H+ + PAP + cyclosporine-sulphate  (cytosol)
   Evidence: PMID 8361996 Closed in the default model.

300. efflux of cyclosporine-sulphate into bile
   ATP [cytosol] + H2O [cytosol] + cyclosporine-sulphate [cytosol] -> ADP [cytosol] + H+ [cytosol] + Pi [cytosol] + cyclosporine-sulphate [extracellular]
   Evidence: PMID 8361996, 8595701, 3276417, 1788988 Closed in the default model.

301. efflux of cyclosporine-sulphate into hepatic vein
   cyclosporine-sulphate [cytosol] -> cyclosporine-sulphate [extracellular]
   Evidence: PMID 8361996, 8595701, 3276417, 1788988 Closed in the default model.

302. sulphation of thiomethyl-acetaminophen conjugate in hepatocytes
   PAPS + thiomethyl-conjugate-acetaminophen -> H+ + PAP + sulphate-conjugate of thiomethyl-acetaminophen  (cytosol)
   Evidence: PMID 1026559 Closed in the default model.

303. efflux of sulphate-thiomethyl-acetaminophen conjugate into hepatic vein
   ATP [cytosol] + H2O [cytosol] + sulphate-conjugate of thiomethyl-acetaminophen [cytosol] -> ADP [cytosol] + H+ [cytosol] + Pi [cytosol] + sulphate-conjugate of thiomethyl-acetaminophen [extracellular]
   Evidence: PMID 1026559, 11215692 Closed in the default model.

304. sulphation of thiomethyl-sulphoxide-conjugate of acetaminophen in hepatocytes
   PAPS + thiomethyl-sulphoxide-conjugate-acetaminophen -> H+ + PAP + thiomethyl-sulphoxide-acetaminophen-sulphate  (cytosol)
   Evidence: PMID 1026559 Closed in the default model.

305. efflux of thiomethyl-sulphoxide-acetaminophen-sulphate into hepatic vein
   ATP [cytosol] + H2O [cytosol] + thiomethyl-sulphoxide-acetaminophen-sulphate [cytosol] -> ADP [cytosol] + H+ [cytosol] + Pi [cytosol] + thiomethyl-sulphoxide-acetaminophen-sulphate [extracellular]
   Evidence: PMID 1026559, 11215692 Closed in the default model.

306. oxidation of tacrolimus in hepatocytes, EC 1.14.13.-, 1.14.14.1
   H+ + NADPH + O2 + Tacrolimus -> H2O + NADP+ + 12-HT or M-VI, 12-hydroxy tacrolimus  (endoplasmic reticulum)
   Genes: CYP3A5 or CYP3A4
   Evidence: PMID 16501005, 12190331, 7536652, 1382896, 17965516 Closed in the default model.

307. 12HTACRitr
   12-HT or M-VI, 12-hydroxy tacrolimus [endoplasmic reticulum] -> 12-HT or M-VI, 12-hydroxy tacrolimus [cytosol] Closed in the default model.

308. efflux of 12-hydroxy tacrolimus into intestinal lumen by ABC transporter
   ATP [cytosol] + H2O [cytosol] + 12-HT or M-VI, 12-hydroxy tacrolimus [cytosol] -> ADP [cytosol] + H+ [cytosol] + Pi [cytosol] + 12-HT or M-VI, 12-hydroxy tacrolimus [extracellular]
   Evidence: PMID 12190331 Closed in the default model.

309. exit of 12-hydroxy tacrolimus into portal blood
   12-HT or M-VI, 12-hydroxy tacrolimus [cytosol] -> 12-HT or M-VI, 12-hydroxy tacrolimus [extracellular]
   Evidence: PMID 12676880, 8732283, 12676880 Closed in the default model.

310. demethylation of 13-O-desmethyl-tacrolimus to 13,31-O-Didesmethyl-tacrolimus in hepatocytes
   H+ + SAH + 13-O-desmethyl tacrolimus, 13-DMT or M-I -> SAM + 13,31-O-Didesmethyl-tacrolimus  (endoplasmic reticulum)
   Evidence: PMID 12190331, 7536652, 17965516 Closed in the default model.

311. 13HTACRitr
   13,31-O-Didesmethyl-tacrolimus [endoplasmic reticulum] -> 13,31-O-Didesmethyl-tacrolimus [cytosol] Closed in the default model.

312. efflux of 13,31-O-Didesmethyl-tacrolimus into bile
   ATP [cytosol] + H2O [cytosol] + 13,31-O-Didesmethyl-tacrolimus [cytosol] -> ADP [cytosol] + H+ [cytosol] + Pi [cytosol] + 13,31-O-Didesmethyl-tacrolimus [extracellular]
   Evidence: PMID 10348790, 17965516, 12190331, 7534100 Closed in the default model.

313. exit of 13,31-O-Didesmethyl-tacrolimus into hepatic vein
   13,31-O-Didesmethyl-tacrolimus [cytosol] -> 13,31-O-Didesmethyl-tacrolimus [extracellular]
   Evidence: PMID 10348790, 17965516, 12190331, 7534100 Closed in the default model.

314. demethylation of 31-O-desmethyl-tacrolimus to 13,31-O-Didesmethyl-tacrolimus in hepatocytes
   H+ + SAH + 31-DMT or M-II, 31-O-desmethyl tacrolimus -> SAM + 13,31-O-Didesmethyl-tacrolimus  (endoplasmic reticulum)
   Evidence: PMID 12190331, 7536652, 17965516 Closed in the default model.

315. demthylation of tacrolimus to 13-O-desmethyl tacrolimus in hepatocytes
   H+ + SAH + Tacrolimus -> SAM + 13-O-desmethyl tacrolimus, 13-DMT or M-I  (endoplasmic reticulum)
   Evidence: PMID 16501005, 12190331, 7536652, 1382896 Closed in the default model.

316. demthylation of 13-O-desmethyl tacrolimus to 13,15-O-didesmethyl tacrolimus in hepatocytes
   H+ + SAH + 13-O-desmethyl tacrolimus, 13-DMT or M-I -> SAM + 13,15-O-didesmethyl tacrolimus  (endoplasmic reticulum)
   Evidence: PMID 16501005, 12190331, 7536652, 1382896 Closed in the default model.

317. 1513TACRitr
   13,15-O-didesmethyl tacrolimus [endoplasmic reticulum] -> 13,15-O-didesmethyl tacrolimus [cytosol] Closed in the default model.

318. efflux of 13,15-O-didesmethyl tacrolimus into intestinal lumen by ABC transporter
   ATP [cytosol] + H2O [cytosol] + 13,15-O-didesmethyl tacrolimus [cytosol] -> ADP [cytosol] + H+ [cytosol] + Pi [cytosol] + 13,15-O-didesmethyl tacrolimus [extracellular]
   Evidence: PMID 12190331 Closed in the default model.

319. exit of 13,15-O-didesmethyl tacrolimus into portal blood
   13,15-O-didesmethyl tacrolimus [cytosol] -> 13,15-O-didesmethyl tacrolimus [extracellular]
   Evidence: PMID 12676880, 8732283, 12676880 Closed in the default model.

320. 13DMTitr
   13-O-desmethyl tacrolimus, 13-DMT or M-I [endoplasmic reticulum] -> 13-O-desmethyl tacrolimus, 13-DMT or M-I [cytosol] Closed in the default model.

321. efflux of 13-O-desmethyl tacrolimus into intestinal lumen by ABC transporter
   ATP [cytosol] + H2O [cytosol] + 13-O-desmethyl tacrolimus, 13-DMT or M-I [cytosol] -> ADP [cytosol] + H+ [cytosol] + Pi [cytosol] + 13-O-desmethyl tacrolimus, 13-DMT or M-I [extracellular]
   Evidence: PMID 12190331 Closed in the default model.

322. exit of 13-O-desmethyl tacrolimus into portal blood
   13-O-desmethyl tacrolimus, 13-DMT or M-I [cytosol] -> 13-O-desmethyl tacrolimus, 13-DMT or M-I [extracellular]
   Evidence: PMID 12676880, 8732283, 12676880 Closed in the default model.

323. oxidation of 4-OH-midazolam to 1,4-Dihydroxy-midazolam in hepatocytes, EC 1.14.13.-, 1.14.14.1
   H+ + NADPH + O2 + 4-OH-midazolam -> H2O + NADP+ + 1,4-Dihydroxy-midazolam  (endoplasmic reticulum)
   Genes: CYP3A5 or CYP3A4
   Evidence: PMID 8689807, 3196361, 8185679, 18256203, 17635335 Closed in the default model.

324. 14HMDZitr
   1,4-Dihydroxy-midazolam [endoplasmic reticulum] -> 1,4-Dihydroxy-midazolam [cytosol] Closed in the default model.

325. efflux of 1,4-Dihydroxy-midazolam into hepatic vein
   1,4-Dihydroxy-midazolam [cytosol] -> 1,4-Dihydroxy-midazolam [extracellular]
   Evidence: PMID 18256203, 7199324 Closed in the default model.

326. oxidation of 1-OH-midazolam to 1,4-Dihydroxy-midazolam in hepatocytes, EC 1.14.13.-, 1.14.14.1
   H+ + NADPH + O2 + 1'-OH-midazolam -> H2O + NADP+ + 1,4-Dihydroxy-midazolam  (endoplasmic reticulum)
   Genes: CYP3A5 or CYP3A4
   Evidence: PMID 8689807, 3196361, 8185679, 18256203, 17635335 Closed in the default model.

327. demthylation of 15-O-desmethyl tacrolimus to 13,15-O-didesmethyl tacrolimus in hepatocytes
   H+ + SAH + 15-DMT or M-III, 15-O-desmethyl tacrolimus -> SAM + 13,15-O-didesmethyl tacrolimus  (endoplasmic reticulum)
   Evidence: PMID 12190331, 7536652, 17965516 Closed in the default model.

328. demethylation of 15-O-desmethyl tacrolimus to 15, 31-O-Didesmethyl-tacrolimus in hepatocytes
   H+ + SAH + 15-DMT or M-III, 15-O-desmethyl tacrolimus -> SAM + 15,31-O-Didesmethyl-tacrolimus  (endoplasmic reticulum)
   Evidence: PMID 12190331, 7536652, 17965516 Closed in the default model.

329. 1531TACRitr
   15,31-O-Didesmethyl-tacrolimus [endoplasmic reticulum] -> 15,31-O-Didesmethyl-tacrolimus [cytosol] Closed in the default model.

330. efflux of 15, 31-O-Didesmethyl-tacrolimus into bile
   ATP [cytosol] + H2O [cytosol] + 15,31-O-Didesmethyl-tacrolimus [cytosol] -> ADP [cytosol] + H+ [cytosol] + Pi [cytosol] + 15,31-O-Didesmethyl-tacrolimus [extracellular]
   Evidence: PMID 10348790, 17965516, 12190331, 7534100 Closed in the default model.

331. exit of 15, 31-O-Didesmethyl-tacrolimus into hepatic vein
   15,31-O-Didesmethyl-tacrolimus [cytosol] -> 15,31-O-Didesmethyl-tacrolimus [extracellular]
   Evidence: PMID 10348790, 17965516, 12190331, 7534100 Closed in the default model.

332. demethylation of 31-O-desmethyl tacrolimus to 15, 31-O-Didesmethyl-tacrolimus in hepatocytes
   H+ + SAH + 31-DMT or M-II, 31-O-desmethyl tacrolimus -> SAM + 15,31-O-Didesmethyl-tacrolimus  (endoplasmic reticulum)
   Evidence: PMID 12190331, 7536652, 17965516 Closed in the default model.

333. demethylation of tacrolimus to 15-O-desmethyl tacrolimus in hepatocytes
   H+ + SAH + Tacrolimus -> SAM + 15-DMT or M-III, 15-O-desmethyl tacrolimus  (endoplasmic reticulum)
   Evidence: PMID 16501005, 12190331, 7536652, 1382896 Closed in the default model.

334. 15DMTitr
   15-DMT or M-III, 15-O-desmethyl tacrolimus [endoplasmic reticulum] -> 15-DMT or M-III, 15-O-desmethyl tacrolimus [cytosol] Closed in the default model.

335. efflux of 15-O-desmethyl tacrolimus into intestinal lumen by ABC transporter
   ATP [cytosol] + H2O [cytosol] + 15-DMT or M-III, 15-O-desmethyl tacrolimus [cytosol] -> ADP [cytosol] + H+ [cytosol] + Pi [cytosol] + 15-DMT or M-III, 15-O-desmethyl tacrolimus [extracellular]
   Evidence: PMID 12190331 Closed in the default model.

336. exit of 15-O-desmethyl tacrolimus into portal blood
   15-DMT or M-III, 15-O-desmethyl tacrolimus [cytosol] -> 15-DMT or M-III, 15-O-desmethyl tacrolimus [extracellular]
   Evidence: PMID 12676880, 8732283, 12676880 Closed in the default model.

337. glucuronidation of 1-OH-midazolam in enterocytes
   UDP-glucuronate + 1'-OH-midazolam -> H+ + UDP + 1'-OH-midazolam-glucuronide  (endoplasmic reticulum)
   Genes: UGT2B4 or UGT2B7 or UGT1A4
   Evidence: PMID 17998299 Closed in the default model.

338. 1HMDGLUCitr
   1'-OH-midazolam-glucuronide [endoplasmic reticulum] -> 1'-OH-midazolam-glucuronide [cytosol] Closed in the default model.

339. oxidation of midazolam to 1-OH-midazolam in hepatocytes, EC 1.14.13.-, 1.14.14.1
   H+ + NADPH + O2 + Midazolam -> H2O + NADP+ + 1'-OH-midazolam  (endoplasmic reticulum)
   Genes: CYP3A5 or CYP3A4
   Evidence: PMID 8689807, 3196361, 8185679, 18256203, 17635335 Closed in the default model.

340. 1OHMDZitr
   1'-OH-midazolam [endoplasmic reticulum] -> 1'-OH-midazolam [cytosol] Closed in the default model.

341. efflux of 1-OH-midazolam into portal blood
   1'-OH-midazolam [cytosol] -> 1'-OH-midazolam [extracellular]
   Evidence: PMID 17498391 Closed in the default model.

342. demethylation of tacrolimus to 31-O-desmethyl tacrolimus in hepatocytes
   H+ + SAH + Tacrolimus -> SAM + 31-DMT or M-II, 31-O-desmethyl tacrolimus  (endoplasmic reticulum)
   Evidence: PMID 16501005, 12190331, 7536652, 1382896 Closed in the default model.

343. 31DMTitr
   31-DMT or M-II, 31-O-desmethyl tacrolimus [endoplasmic reticulum] -> 31-DMT or M-II, 31-O-desmethyl tacrolimus [cytosol] Closed in the default model.

344. efflux of 31-O-desmethyl tacrolimus into intestinal lumen by ABC transporter
   ATP [cytosol] + H2O [cytosol] + 31-DMT or M-II, 31-O-desmethyl tacrolimus [cytosol] -> ADP [cytosol] + H+ [cytosol] + Pi [cytosol] + 31-DMT or M-II, 31-O-desmethyl tacrolimus [extracellular]
   Evidence: PMID 12190331 Closed in the default model.

345. exit of 31-O-desmethyl tacrolimus into portal blood
   31-DMT or M-II, 31-O-desmethyl tacrolimus [cytosol] -> 31-DMT or M-II, 31-O-desmethyl tacrolimus [extracellular]
   Evidence: PMID 12676880, 8732283, 12676880 Closed in the default model.

346. formation of 3,5-dihydrodoil simvastatin, EC 1.14.13.-, 1.14.14.1
   H+ + NADPH + O2 + simvastatin lactone form -> NADP+ + 3',5'-dihydrodiol-simvastatin-lactone form  (endoplasmic reticulum)
   Genes: CYP2D6 or CYP3A5 or CYP2C8 or CYP3A4
   Evidence: PMID 9321523 Closed in the default model.

347. 35DSMVitr
   3',5'-dihydrodiol-simvastatin-lactone form [endoplasmic reticulum] -> 3',5'-dihydrodiol-simvastatin-lactone form [cytosol] Closed in the default model.

348. efflux of 3,5-dihydrodiol-simvastatin-lactone form into bile
   ATP [cytosol] + H2O [cytosol] + 3',5'-dihydrodiol-simvastatin-lactone form [cytosol] -> ADP [cytosol] + H+ [cytosol] + Pi [cytosol] + 3',5'-dihydrodiol-simvastatin-lactone form [extracellular] Closed in the default model.

349. conversion of 3-hydroxy-lovastatin lactone to acid form, EC 3.1.1.2
   H2O + 3''-hydroxy-lovastatin lactone form -> H+ + 3''-hydroxy-lovastatin acid form  (cytosol)
   Genes: PON3
   Evidence: PMID 1929403 Closed in the default model.

350. release of 3-hydroxy-lovastatin acid form into bile
   ATP [cytosol] + H2O [cytosol] + 3''-hydroxy-lovastatin acid form [cytosol] -> ADP [cytosol] + H+ [cytosol] + Pi [cytosol] + 3''-hydroxy-lovastatin acid form [extracellular]
   Evidence: PMID 1929403 Closed in the default model.

351. conversion of 3-hydroxy simvastatin lactone to acid form, EC 3.1.1.2
   H2O + 3'-hydroxy-simvastatin-lactone form -> H+ + 3'-hydroxy-simvastatin-acid form  (cytosol)
   Genes: PON3
   Evidence: PMID 1976071, 9321523 Closed in the default model.

352. efflux of 3-hydroxy-simvastatin-acid form into bile
   ATP [cytosol] + H2O [cytosol] + 3'-hydroxy-simvastatin-acid form [cytosol] -> ADP [cytosol] + H+ [cytosol] + Pi [cytosol] + 3'-hydroxy-simvastatin-acid form [extracellular] Closed in the default model.

353. acid catalyzed rearrangement of 6-beta-hydroxy-simvastatin to 3-hydroxy simvastatin, EC 1.14.13.-, 1.14.14.1
   6'-beta-hydroxy simvastatin lactone -> 3'-hydroxy-simvastatin-lactone form  (endoplasmic reticulum)
   Genes: CYP2D6 or CYP3A5 or CYP2C8 or CYP3A4
   Evidence: PMID 9321523, 9804052, 1976071, 1971563, 15998357, 9217719, 16388406 Closed in the default model.

354. 3HSMVitr
   3'-hydroxy-simvastatin-lactone form [endoplasmic reticulum] -> 3'-hydroxy-simvastatin-lactone form [cytosol] Closed in the default model.

355. oxidation of acetaminophen to 3-OH-acetaminophen in hepatocytes, EC 1.14.13.-
   H+ + NADPH + O2 + acetaminophen/paracetamol -> H2O + NADP+ + 3-hydroxy-acetaminophen  (endoplasmic reticulum)
   Genes: CYP2E1 or CYP2A6
   Evidence: PMID 11095574 Closed in the default model.

356. excretion of 4-beta-OH-gliclazide into bile
   ATP [cytosol] + H2O [cytosol] + 4-beta-OH-gliclazide [cytosol] -> ADP [cytosol] + H+ [cytosol] + Pi [cytosol] + 4-beta-OH-gliclazide [extracellular]
   Evidence: PMID 1794262 Closed in the default model.

357. oxidation of gliclazide to 4-beta-OH-gliclazide in hepatocytes
   H+ + NADPH + O2 + Gliclazide -> H2O + NADP+ + 4-beta-OH-gliclazide  (endoplasmic reticulum)
   Evidence: PMID 18204476, 1794262, 17517049, 8825191, 3984386 Closed in the default model.

358. 4BHGLZitr
   4-beta-OH-gliclazide [endoplasmic reticulum] -> 4-beta-OH-gliclazide [cytosol] Closed in the default model.

359. excretion of 4-beta-OH-gliclazide into hepatic vein
   4-beta-OH-gliclazide [cytosol] -> 4-beta-OH-gliclazide [extracellular]
   Evidence: PMID 8825191 Closed in the default model.

360. efflux of 4-OH-midazolam-glucuronide into hepatic vein
   4-OH-midazolam-glucuronide [cytosol] -> 4-OH-midazolam-glucuronide [extracellular]
   Evidence: PMID 18256203, 7199324 Closed in the default model.

361. glucuronidation of 4-OH-midazolam in enterocytes
   UDP-glucuronate + 4-OH-midazolam -> H+ + UDP + 4-OH-midazolam-glucuronide  (endoplasmic reticulum)
   Genes: UGT2B4 or UGT2B7 or UGT1A4
   Evidence: PMID 8689807, 3196361, 8185679, 18256203, 17998299 Closed in the default model.

362. 4HMDGLUCitr
   4-OH-midazolam-glucuronide [endoplasmic reticulum] -> 4-OH-midazolam-glucuronide [cytosol] Closed in the default model.

363. oxidation of midazolam to 4-OH-midazolam in hepatocytes, EC 1.14.13.-, 1.14.14.1
   H+ + NADPH + O2 + Midazolam -> H2O + NADP+ + 4-OH-midazolam  (endoplasmic reticulum)
   Genes: CYP3A5 or CYP3A4
   Evidence: PMID 8689807, 3196361, 8185679, 18256203, 17635335 Closed in the default model.

364. 4OHMDZitr
   4-OH-midazolam [endoplasmic reticulum] -> 4-OH-midazolam [cytosol] Closed in the default model.

365. efflux of 4-OH-midazolam into hepatic vein
   4-OH-midazolam [cytosol] -> 4-OH-midazolam [extracellular]
   Evidence: PMID 18256203, 7199324 Closed in the default model.

366. excretion of 6-alpha-OH-gliclazide into bile
   ATP [cytosol] + H2O [cytosol] + 6-alpha-OH-gliclazide [cytosol] -> ADP [cytosol] + H+ [cytosol] + Pi [cytosol] + 6-alpha-OH-gliclazide [extracellular]
   Evidence: PMID 1794262 Closed in the default model.

367. oxidation of gliclazide to 6-alpha-OH-gliclazide in hepatocytes
   H+ + NADPH + O2 + Gliclazide -> H2O + NADP+ + 6-alpha-OH-gliclazide  (endoplasmic reticulum)
   Evidence: PMID 18204476, 1794262, 17517049, 8825191, 3984386 Closed in the default model.

368. 6AHGLZitr
   6-alpha-OH-gliclazide [endoplasmic reticulum] -> 6-alpha-OH-gliclazide [cytosol] Closed in the default model.

369. excretion of 6-alpha-OH-gliclazide into hepatic vein
   6-alpha-OH-gliclazide [cytosol] -> 6-alpha-OH-gliclazide [extracellular]
   Evidence: PMID 8825191 Closed in the default model.

370. excretion of 6-beta-OH-gliclazide into bile
   ATP [cytosol] + H2O [cytosol] + 6-beta-OH-gliclazide [cytosol] -> ADP [cytosol] + H+ [cytosol] + Pi [cytosol] + 6-beta-OH-gliclazide [extracellular]
   Evidence: PMID 1794262 Closed in the default model.

371. excretion of 6-beta-OH-gliclazide-glucuronide into bile
   ATP [cytosol] + H2O [cytosol] + 6-beta-OH-gliclazide-glucuronide [cytosol] -> ADP [cytosol] + H+ [cytosol] + Pi [cytosol] + 6-beta-OH-gliclazide-glucuronide [extracellular]
   Evidence: PMID 1794262 Closed in the default model.

372. glucuronidation of 6-beta-OH-gliclazide-glucuronide in hepatocytes
   UDP-glucuronate + 6-beta-OH-gliclazide -> H+ + UDP + 6-beta-OH-gliclazide-glucuronide  (endoplasmic reticulum)
   Evidence: PMID 3984386 Closed in the default model.

373. 6BHGLZGLCitr
   6-beta-OH-gliclazide-glucuronide [endoplasmic reticulum] -> 6-beta-OH-gliclazide-glucuronide [cytosol] Closed in the default model.

374. excretion of 6-beta-OH-gliclazide-glucuronide into hepatic vein
   6-beta-OH-gliclazide-glucuronide [cytosol] -> 6-beta-OH-gliclazide-glucuronide [extracellular]
   Evidence: PMID 8825191 Closed in the default model.

375. oxidation of gliclazide to 6-beta-OH-gliclazide in hepatocytes, EC 1.14.13.-, 1.14.14.1
   H+ + NADPH + O2 + Gliclazide -> H2O + NADP+ + 6-beta-OH-gliclazide  (endoplasmic reticulum)
   Genes: CYP2D6 or CYP2C9 or CYP2C8 or CYP2C19
   Evidence: PMID 18204476, 1794262, 17517049, 8825191, 3984386 Closed in the default model.

376. 6BHGLZitr
   6-beta-OH-gliclazide [endoplasmic reticulum] -> 6-beta-OH-gliclazide [cytosol] Closed in the default model.

377. excretion of 6-beta-OH-gliclazide into hepatic vein
   6-beta-OH-gliclazide [cytosol] -> 6-beta-OH-gliclazide [extracellular]
   Evidence: PMID 8825191 Closed in the default model.

378. oxidation of 6-exomethylene simvastatin to 6-beta-hydroxy carboxy simvastatin lactone form, EC 1.14.13.-, 1.14.14.1
   NADPH + 2 O2 + 6'-exomethylene-simvastatin-lactone form -> H2O2 + NADP+ + 6'-beta-carboxy-simvastatin-lactone form  (endoplasmic reticulum)
   Genes: CYP2D6 or CYP3A5 or CYP2C8 or CYP3A4
   Evidence: PMID 9321523, 9804052, 1976071, 1971563, 15998357, 9217719, 16388406 Closed in the default model.

379. oxidation of 6-exomethylene simvastatin to 6-beta-hydroxy methyl simvastatin, EC 1.14.13.-, 1.14.14.1
   H+ + H2O + NADPH + O2 + 6'-exomethylene-simvastatin-lactone form -> H2O2 + NADP+ + 6'-beta-hydroxy-methyl-simvastatin-lactone form  (endoplasmic reticulum)
   Genes: CYP2D6 or CYP3A5 or CYP2C8 or CYP3A4
   Evidence: PMID 9321523, 9804052, 1976071, 1971563, 15998357, 9217719, 16388406 Closed in the default model.

380. conversion of 6-beta-hydroxy simvastatin lactone to acid form, EC 3.1.1.2
   H2O + 6'-beta-hydroxy simvastatin lactone -> H+ + 6'-beta-hydroxy simvastatin acid  (cytosol)
   Genes: PON3
   Evidence: PMID 1976071, 9321523 Closed in the default model.

381. efflux of 6-beta-hydroxy simvastatin acid into bile
   ATP [cytosol] + H2O [cytosol] + 6'-beta-hydroxy simvastatin acid [cytosol] -> ADP [cytosol] + H+ [cytosol] + Pi [cytosol] + 6'-beta-hydroxy simvastatin acid [extracellular] Closed in the default model.

382. oxidation of simvastatin to 6-beta-hydroxy simvastatin, EC 1.14.13.-, 1.14.14.1
   H+ + NADPH + O2 + simvastatin lactone form -> H2O + NADP+ + 6'-beta-hydroxy simvastatin lactone  (endoplasmic reticulum)
   Genes: CYP2D6 or CYP3A5 or CYP2C8 or CYP3A4
   Evidence: PMID 9321523, 9804052, 1976071, 1971563, 15998357, 9217719, 16388406 Closed in the default model.

383. 6HSMVitr
   6'-beta-hydroxy simvastatin lactone [endoplasmic reticulum] -> 6'-beta-hydroxy simvastatin lactone [cytosol] Closed in the default model.

384. oxidation of simvastatin to 6-exomethylene lactone form, EC 1.14.13.-, 1.14.14.1
   H+ + NADPH + O2 + simvastatin lactone form -> 2 H2O + NADP+ + 6'-exomethylene-simvastatin-lactone form  (endoplasmic reticulum)
   Genes: CYP2D6 or CYP3A5 or CYP2C8 or CYP3A4
   Evidence: PMID 9321523, 9804052, 1976071, 1971563, 15998357, 9217719, 16388406 Closed in the default model.

385. excretion of 7-alpha-OH-gliclazide into bile
   ATP [cytosol] + H2O [cytosol] + 7-alpha-OH-gliclazide [cytosol] -> ADP [cytosol] + H+ [cytosol] + Pi [cytosol] + 7-alpha-OH-gliclazide [extracellular]
   Evidence: PMID 1794262 Closed in the default model.

386. oxidation of gliclazide to 7-alpha-OH-gliclazide in hepatocytes
   H+ + NADPH + O2 + Gliclazide -> H2O + NADP+ + 7-alpha-OH-gliclazide  (endoplasmic reticulum)
   Evidence: PMID 18204476, 1794262, 17517049, 8825191, 3984386 Closed in the default model.

387. 7AHGLZitr
   7-alpha-OH-gliclazide [endoplasmic reticulum] -> 7-alpha-OH-gliclazide [cytosol] Closed in the default model.

388. excretion of 7-alpha-OH-gliclazide into hepatic vein
   7-alpha-OH-gliclazide [cytosol] -> 7-alpha-OH-gliclazide [extracellular]
   Evidence: PMID 8825191 Closed in the default model.

389. excretion of 7-beta-OH-gliclazide into bile
   ATP [cytosol] + H2O [cytosol] + 7-beta-OH-gliclazide [cytosol] -> ADP [cytosol] + H+ [cytosol] + Pi [cytosol] + 7-beta-OH-gliclazide [extracellular]
   Evidence: PMID 1794262 Closed in the default model.

390. excretion of 7-beta-OH-gliclazide-glucuronide into bile
   ATP [cytosol] + H2O [cytosol] + 7-beta-OH-gliclazide-glucuronide [cytosol] -> ADP [cytosol] + H+ [cytosol] + Pi [cytosol] + 7-beta-OH-gliclazide-glucuronide [extracellular]
   Evidence: PMID 1794262 Closed in the default model.

391. glucuronidation of 7-beta-OH-gliclazide-glucuronide in hepatocytes
   UDP-glucuronate + 7-beta-OH-gliclazide -> H+ + UDP + 7-beta-OH-gliclazide-glucuronide  (endoplasmic reticulum)
   Evidence: PMID 3984386 Closed in the default model.

392. 7BHGLZGLCitr
   7-beta-OH-gliclazide-glucuronide [endoplasmic reticulum] -> 7-beta-OH-gliclazide-glucuronide [cytosol] Closed in the default model.

393. excretion of 7-beta-OH-gliclazide-glucuronide into hepatic vein
   7-beta-OH-gliclazide-glucuronide [cytosol] -> 7-beta-OH-gliclazide-glucuronide [extracellular]
   Evidence: PMID 8825191 Closed in the default model.

394. oxidation of gliclazide to 7-beta-OH-gliclazide in hepatocytes, EC 1.14.13.-, 1.14.14.1
   H+ + NADPH + O2 + Gliclazide -> H2O + NADP+ + 7-beta-OH-gliclazide  (endoplasmic reticulum)
   Genes: CYP2C9 or CYP2C8 or CYP2C19
   Evidence: PMID 18204476, 1794262, 17517049, 8825191, 3984386 Closed in the default model.

395. 7BHGLZitr
   7-beta-OH-gliclazide [endoplasmic reticulum] -> 7-beta-OH-gliclazide [cytosol] Closed in the default model.

396. excretion of 7-beta-OH-gliclazide into hepatic vein
   7-beta-OH-gliclazide [cytosol] -> 7-beta-OH-gliclazide [extracellular]
   Evidence: PMID 8825191 Closed in the default model.

397. efflux of acetaminophen by P-gp from the enterocytes into lumen, EC 3.6.3.44
   ATP [cytosol] + H2O [cytosol] + acetaminophen/paracetamol [cytosol] -> ADP [cytosol] + H+ [cytosol] + Pi [cytosol] + acetaminophen/paracetamol [extracellular]
   Genes: ABCB1
   Evidence: PMID 16930294, 20955690 Closed in the default model.

398. uptake of acetaminophen by enterocytes
   acetaminophen/paracetamol [extracellular] -> acetaminophen/paracetamol [cytosol]
   Evidence: PMID 8165189, 34689 Closed in the default model.

399. ACMPitr
   acetaminophen/paracetamol [cytosol] -> acetaminophen/paracetamol [endoplasmic reticulum] Closed in the default model.

400. glucuronidation of acetaminophen in hepatocytes, EC 2.4.1.17
   UDP-glucuronate + acetaminophen/paracetamol -> H+ + UDP + Acetaminophen glucuronide  (endoplasmic reticulum)
   Genes: UGT1A6 or UGT1A9 or UGT1A1
   Evidence: PMID 11714888, 11215692 Closed in the default model.

401. ACMPGLUitr
   Acetaminophen glucuronide [endoplasmic reticulum] -> Acetaminophen glucuronide [cytosol] Closed in the default model.

402. efflux of acetaminophen-glucuronide-conjugate from enterocytes into portal blood
   ATP [cytosol] + H2O [cytosol] + Acetaminophen glucuronide [cytosol] -> ADP [cytosol] + H+ [cytosol] + Pi [cytosol] + Acetaminophen glucuronide [extracellular]
   Genes: ABCC3 Closed in the default model.

403. uptake of acetaminophen-glucuronide-conjugate by the hepatocytes
   ATP [cytosol] + H2O [cytosol] + Acetaminophen glucuronide [extracellular] -> ADP [cytosol] + H+ [cytosol] + Pi [cytosol] + Acetaminophen glucuronide [cytosol]
   Genes: ABCC3 Closed in the default model.

404. NAPQIhr
   H+ + NADPH + O2 + acetaminophen/paracetamol -> 2 H2O + NADP+ + NAPQI  (endoplasmic reticulum) Closed in the default model.

405. TMACMPhr
   5 H+ + 6 NADPH + O2 + SAM + NAPQI + PAPS -> 5 H2O + 6 NADP+ + SAH + thiomethyl-conjugate-acetaminophen + PAP  (endoplasmic reticulum) Closed in the default model.

406. PAPitr
   PAP [endoplasmic reticulum] -> PAP [cytosol] Closed in the default model.

407. glucuronidation of thiomethyl-acetaminophen conjugate in hepatocytes
   UDP-glucuronate + thiomethyl-conjugate-acetaminophen -> H+ + UDP + glucuronide-thiomethyl-acetaminophen conjugate  (endoplasmic reticulum)
   Evidence: PMID 1026559 Closed in the default model.

408. formation of thiomethyl-sulphoxide-conjugate of acetaminophen in hepatocytes
   H+ + NADPH + O2 + thiomethyl-conjugate-acetaminophen -> H2O + NADP+ + thiomethyl-sulphoxide-conjugate-acetaminophen  (endoplasmic reticulum)
   Evidence: PMID 11215692 Closed in the default model.

409. glucuronidation of thiomethyl-sulphoxide-conjugate of acetaminophen in hepatocytes
   UDP-glucuronate + thiomethyl-sulphoxide-conjugate-acetaminophen -> H+ + UDP + thiomethyl-sulphoxide-acetaminophen-glucuronide  (endoplasmic reticulum)
   Evidence: PMID 1026559 Closed in the default model.

410. THSACMPitr
   thiomethyl-sulphoxide-conjugate-acetaminophen [endoplasmic reticulum] -> thiomethyl-sulphoxide-conjugate-acetaminophen [cytosol] Closed in the default model.

411. TMACMPitr
   thiomethyl-conjugate-acetaminophen [endoplasmic reticulum] -> thiomethyl-conjugate-acetaminophen [cytosol] Closed in the default model.

412. uptake of acetaminophen by the hepatocytes
   ATP [cytosol] + H2O [cytosol] + acetaminophen/paracetamol [extracellular] -> ADP [cytosol] + H+ [cytosol] + Pi [cytosol] + acetaminophen/paracetamol [cytosol]
   Genes: ABCC3 Closed in the default model.

413. uptake of acetaminophen-glutathione-conjugate into the enterocytes
   acetaminophen-glutathione-conjugate [extracellular] -> acetaminophen-glutathione-conjugate [cytosol]
   Evidence: PMID 533560 Closed in the default model.

414. efflux of acetaminophen-glutathione-conjugate from enterocytes into portal blood
   ATP [cytosol] + H2O [cytosol] + acetaminophen-glutathione-conjugate [cytosol] -> ADP [cytosol] + H+ [cytosol] + Pi [cytosol] + acetaminophen-glutathione-conjugate [extracellular]
   Genes: ABCC3 Closed in the default model.

415. uptake of acetaminophen-glutathione-conjugate by the hepatocytes
   ATP [cytosol] + H2O [cytosol] + acetaminophen-glutathione-conjugate [extracellular] -> ADP [cytosol] + H+ [cytosol] + Pi [cytosol] + acetaminophen-glutathione-conjugate [cytosol]
   Genes: ABCC3 Closed in the default model.

416. ACMPGLUTitr
   acetaminophen-glutathione-conjugate [cytosol] -> acetaminophen-glutathione-conjugate [endoplasmic reticulum] Closed in the default model.

417. ACMPGLUTTRsc
   acetaminophen-glutathione-conjugate -> glutamate + cysteine-conjugate-acetaminophen + glycine  (endoplasmic reticulum) Closed in the default model.

418. GLYitr
   glycine [endoplasmic reticulum] -> glycine [cytosol] Closed in the default model.

419. CYSACMPitr
   cysteine-conjugate-acetaminophen [endoplasmic reticulum] -> cysteine-conjugate-acetaminophen [cytosol] Closed in the default model.

420. acetylation of cysteine-conjugate-acetaminophen in hepatocytes
   acetyl-CoA + cysteine-conjugate-acetaminophen -> CoA + H+ + acetaminophen-mercapturate-conjugate/N-acetyl-cysteine-acetaminophen  (cytosol)
   Evidence: PMID 11215692 Closed in the default model.

421. efflux of acetaminophen-mercapturate-conjugate from enterocytes into portal blood
   ATP [cytosol] + H2O [cytosol] + acetaminophen-mercapturate-conjugate/N-acetyl-cysteine-acetaminophen [cytosol] -> ADP [cytosol] + H+ [cytosol] + Pi [cytosol] + acetaminophen-mercapturate-conjugate/N-acetyl-cysteine-acetaminophen [extracellular]
   Genes: ABCC3 Closed in the default model.

422. uptake of acetaminophen-mercapturate-conjugate by the hepatocytes
   ATP [cytosol] + H2O [cytosol] + acetaminophen-mercapturate-conjugate/N-acetyl-cysteine-acetaminophen [extracellular] -> ADP [cytosol] + H+ [cytosol] + Pi [cytosol] + acetaminophen-mercapturate-conjugate/N-acetyl-cysteine-acetaminophen [cytosol]
   Genes: ABCC3 Closed in the default model.

423. efflux of cysteine-conjugate-acetaminophen into hepatic vein
   ATP [cytosol] + H2O [cytosol] + cysteine-conjugate-acetaminophen [cytosol] -> ADP [cytosol] + H+ [cytosol] + Pi [cytosol] + cysteine-conjugate-acetaminophen [extracellular]
   Evidence: PMID 1026559, 11215692 Closed in the default model.

424. alternative pathway for formation of AM19 from AM1 in hepatocytes, EC 1.14.13.-, 1.14.14.1
   H+ + NADPH + O2 + AM1 (cyclosporine) -> H2O + NADP+ + AM19 (cyclosporine)  (endoplasmic reticulum)
   Genes: CYP3A5 or CYP3A4
   Evidence: PMID 8595701 Closed in the default model.